One subsystem of SRR9274765.asm1 (Gibbons-Lab/2021_microbiome_course_data), a genome-scale metabolic model of an organism or community that the file does not name: 10 reactions and 5 genes.
The model file names no subsystems; reactions are grouped by the subsystem or pathway that their identifiers have in BiGG, VMH, KEGG or MetaCyc, so a group may be only a fragment of its pathway.

reaction | equation | compartment | EC | gene rule | PMID
N-Acetylneuraminate pyruvate-lyase | N-Acetyl-D-mannosamine + H2O + Phosphoenolpyruvate <=> N-Acetylneuraminate + Phosphate | cytosol | 2.5.1.56 | - | -
Murein D,D-carboxypeptidase (murein5p3p) (periplasm) | H2O + Two linked disacharide pentapeptide and tripeptide murein units (uncrosslinked, middle of chain) => D-Alanine + Two linked disacharide tetrapeptide and tripeptide murein units (uncrosslinked, middle of chain) | periplasm | 3.4.16.4 | - | -
Murein polymerizing transglycosylase | 2 Undecaprenyl-diphospho-N-acetylmuramoyl-(N-acetylglucosamine)-L-ala-D-glu-meso-2,6-diaminopimeloyl-D-ala-D-ala [cytosol] => 2 H+ [cytosol] + Two linked disacharide pentapeptide murein units (uncrosslinked, middle of chain) [periplasm] + 2 Undecaprenyl diphosphate [cytosol] | several | - | k141_113_34 or k141_113_44 or k141_182_34 or (k141_113_34 and k141_182_34) or (k141_113_44 and k141_182_34) or (k141_182_30 and k141_182_34) | -
Murein crosslinking transpeptidase 1A:(A2pm->D-ala) (periplasm) | Two linked disacharide pentapeptide murein units (uncrosslinked, middle of chain) => D-Alanine + Two disacharide linked murein units, pentapeptide crosslinked tetrapeptide (A2pm->D-ala) (middle of chain) | periplasm | - | k141_113_34 or k141_113_44 or k141_182_30 or k141_36_8 | -
Murein L,D-carboxypeptidase (murein5px4p) (periplasm) | H2O + Two disacharide linked murein units, pentapeptide crosslinked tetrapeptide (A2pm->D-ala) (middle of chain) => D-Alanyl-D-alanine + Two disacharide linked murein units, tripeptide crosslinked tetrapeptide (A2pm->D-ala) (middle of chain) | periplasm | 3.4.17.13 | - | -
Murein crosslinking transpeptidase 1B:(A2pm->A2pm) (periplasm) | Two linked disacharide pentapeptide murein units (uncrosslinked, middle of chain) => D-Alanyl-D-alanine + Two disacharide linked murein units, pentapeptide corsslinked tripeptide (A2pm->A2pm) (middle of chain) | periplasm | - | k141_113_34 or k141_113_44 or k141_182_30 or k141_36_8 | -
Murein L,D-carboxypeptidase (murein5px3p) (periplasm) | H2O + Two disacharide linked murein units, pentapeptide corsslinked tripeptide (A2pm->A2pm) (middle of chain) => D-Alanyl-D-alanine + Two disacharide linked murein units, tripeptide crosslinked tripeptide (A2pm->A2pm) (middle of chain) | periplasm | 3.4.17.13 | - | -
Murein polymerizing transglycosylase 2 (three linked units) | Two linked disacharide pentapeptide murein units (uncrosslinked, middle of chain) [periplasm] + Undecaprenyl-diphospho-N-acetylmuramoyl-(N-acetylglucosamine)-L-ala-D-glu-meso-2,6-diaminopimeloyl-D-ala-D-ala [cytosol] => H+ [cytosol] + Three linked disacharide pentapeptide murein units (uncrosslinked, middle of chain) [periplasm] + Undecaprenyl diphosphate [cytosol] | several | - | k141_113_34 or k141_113_44 or k141_182_34 or (k141_113_34 and k141_182_34) or (k141_113_44 and k141_182_34) or (k141_182_30 and k141_182_34) | -
Murein crosslinking transpeptidase 1A:(A2pm->D-ala) (periplasm) | Three linked disacharide pentapeptide murein units (uncrosslinked, middle of chain) => 2 D-Alanine + Three disacharide linked murein units (pentapeptide crosslinked tetrapeptide (A2pm->D-ala) tetrapeptide corsslinked tetrapeptide (A2pm->D-ala)) (middle of chain) | periplasm | - | k141_113_34 or k141_113_44 or k141_182_30 or k141_36_8 | -
Murein D,D-carboxypeptidase (murein5px4px4p) (periplasm) | H2O + Three disacharide linked murein units (pentapeptide crosslinked tetrapeptide (A2pm->D-ala) tetrapeptide corsslinked tetrapeptide (A2pm->D-ala)) (middle of chain) => D-Alanine + Three disacharide linked murein units (tetrapeptide crosslinked tetrapeptide (A2pm->D-ala) & tetrapeptide corsslinked tetrapeptide (A2pm->D-ala)) (middle of chain) | periplasm | 3.4.16.4 | - | -

Genes: k141_113_34, k141_113_44, k141_182_30, k141_36_8, k141_182_34

Subsystem: Murein Biosynthesis